Purine catabolism in Pseudomonas stutzeri A1501
Subsystem of AGORA2 Pseudomonas stutzeri A1501, a genome-scale metabolic model of Pseudomonas stutzeri A1501, version 2.01. It holds 8 reactions and 13 genes.
Reactions are grouped by the subsystem they have in other AGORA2 strains.

1. 5aizc decarboxylase, EC 4.1.1.21
   5-amino-1-(5-phospho-D-ribosyl)imidazole-4-carboxylate + H+ → 5-amino-1-(5-phospho-D-ribosyl)imidazole + CO2  (cytoplasm)
   Genes: (PST_RS01050 and PST_RS01045) or PST_RS01050 or PST_RS01045

2. Adenosine Deaminase, EC 3.5.4.4
   Adenosine + H2O + H+ → Inosine + Ammonium  (cytoplasm)
   Genes: PST_RS17975

3. Allantoate amidinohydrolase, EC 3.5.3.4
   allantoate + H2O ⇌ (-)-Ureidoglycolate + Urea  (cytoplasm)
   Genes: PST_RS15515

4. Guanine Deaminase, EC 3.5.4.3
   Guanine + H2O + H+ → Ammonium + Xanthine  (cytoplasm)
   Genes: PST_RS15465 or PST_RS15435

5. xanthine phosphoribosyltransferase, EC 2.4.2.22, 2.4.2.8
   5-Phospho-alpha-D-ribose 1-diphosphate + Xanthine → Diphosphate + Xanthosine 5-phosphate  (cytoplasm)
   Genes: 379731.5.502.peg

6. Xanthine phosphoribosyltransferase, reversible, EC 2.4.2.22, 2.4.2.8
   Diphosphate + Xanthosine 5-phosphate ⇌ 5-Phospho-alpha-D-ribose 1-diphosphate + Xanthine  (cytoplasm)
   Genes: PST_RS15915 or PST_RS02515

7. Xanthine:NAD+ Oxidoreductase, EC 1.17.1.4
   H2O + NAD+ + Xanthine → H+ + NADH + Urate  (cytoplasm)
   Genes: PST_RS04730 or (PST_RS15450 and PST_RS15450 and PST_RS15455)

8. 5-Nucleotidase (IMP), EC 3.1.3.5, 3.1.3.99
   H2O + IMP → Inosine + phosphate  (cytoplasm)
   Genes: PST_RS20615